One subsystem of KBase model GCF_000190595.1, a genome-scale metabolic model of Cellulophaga lytica DSM 7489: 3 reactions and 3 genes.
The model file names no subsystems; reactions are grouped by the subsystem or pathway that their identifiers have in BiGG, VMH, KEGG or MetaCyc, so a group may be only a fragment of its pathway.

1. ATP:D-fructose-6-phosphate 1-phosphotransferase, EC 2.7.1.11
   ATP + D-fructose-6-phosphate <-> ADP + H+ + D-fructose-1,6-bisphosphate  (cytosol)
   Genes: pfkA [CELLY_RS13070]
   KEGG R00756

2. D-Fructose-1,6-bisphosphate 1-phosphohydrolase, EC 3.1.3.11
   H2O + D-fructose-1,6-bisphosphate -> Phosphate + D-fructose-6-phosphate  (cytosol)
   Genes: fbp [CELLY_RS08770]
   KEGG R00762

3. D-fructose-1,6-bisphosphate D-glyceraldehyde-3-phosphate-lyase (glycerone-phosphate-forming), EC 4.1.2.13
   D-fructose-1,6-bisphosphate <-> Glycerone-phosphate + Glyceraldehyde3-phosphate  (cytosol)
   Genes: fbaA [CELLY_RS03270]
   KEGG R01068

Genes: pfkA, fbp, fbaA

Subsystem: Methane metabolism